1965277.0 (lanl/friendlyNets): Sulfur metabolism
Organism: Zoogloea sp. LCSB751
5 reactions and 10 genes.
The model file names no subsystems; reactions are grouped by the subsystem or pathway that their identifiers have in BiGG, VMH, KEGG or MetaCyc, so a group may be only a fragment of its pathway.

1. AMP,sulfite:acceptor oxidoreductase (adenosine-5'-phosphosulfate-forming) (rxn11934_c0), EC 1.8.99.2
   APS + FADH2 → FAD + AMP + 2 H+ + Sulfite  (cytosol)
   Genes: WP_079436528.1 and WP_079436527.1

2. thiosulfate:cyanide sulfurtranserase (rxn01416_c0), EC 2.8.1.1
   HCN + H2S2O3 ⇌ Thiocyanate + H+ + Sulfite  (cytosol)
   Genes: WP_079433353.1

3. hydrogen-sulfide:NADP+ oxidoreductase (rxn00623_c0), EC 1.8.1.2, 1.8.2.2
   3 H2O + 3 NADP + H2S ⇌ 3 NADPH + 3 H+ + Sulfite  (cytosol)
   Genes: WP_079432727.1 or WP_079432992.1

4. adenosine 3',5'-bisphosphate,sulfite:oxidized-thioredoxin oxidoreductase (3'-phosphoadenosine-5'-phosphosulfate -forming) (rxn05239_c0), EC 1.8.4.8
   3-phosphoadenylylsulfate + trdrd → Adenosine 3-5-bisphosphate + H+ + Sulfite + trdox  (cytosol)
   Genes: WP_079432725.1 or WP_079435130.1 or WP_079433679.1

5. FMNH2-dependent monooxygenase (methanesulfonate) (rxn08468_c0), EC 1.14.14.34
   methanesulfonate + O2 + FMNH2 → H2O + FMN + Formaldehyde + H+ + Sulfite  (cytosol)
   Genes: WP_079434779.1 or WP_079434993.1

Genes: WP_079436528.1, WP_079436527.1, WP_079433353.1, WP_079432725.1, WP_079435130.1, WP_079433679.1, WP_079434779.1, WP_079434993.1, WP_079432727.1, WP_079432992.1